Organism: Bos taurus
Category: Metabolic

## Summary
A triglyceride (TG, triacylglycerol, TAG, or triacylglyceride) is an ester derived from glycerol and three fatty acids. Triglycerides are the main constituents of body fat in humans and other animals, as well as vegetable fat. They are also present in the blood to enable the bidirectional transference of adipose fat and blood glucose from the liver, and are a major component of human skin oils (Wikipedia). De novo biosynthesis of triglycerides is also known as the phosphatidic acid pathway, and it is mainly associated with the liver and adipose tissue. All membrane-localized enzymes are coloured dark green in the image. First, dihydroxyacetone phosphate (or glycerone phosphate) from glycolysis is used by the cytosolic enzyme glycerol-3-phosphate dehydrogenase [NAD(+)] to synthesize sn-glycerol 3-phosphate. Second, the mitochondrial outer membrane enzyme glycerol-3-phosphate acyltransferase esterifies an acyl-group to the sn-1 position of sn-glycerol 3-phosphate to form 1-acyl-sn-glycerol 3-phosphate (lysophosphatidic acid or LPA). The next three steps are localized to the endoplasmic reticulum membrane. The enzyme 1-acyl-sn-glycerol-3-phosphate acyltransferase converts LPA into phosphatidic acid (1,2-diacyl-sn-glycerol 3-phosphate) by esterifying an acyl-group to the sn-2 position of the glycerol backbone. Next, magnesium-dependent phosphatidate phosphatase catalyzes the conversion of phosphatidic acid into diacylglycerol. Last, the enzyme diacylglycerol O-acyltransferase synthesizes triacylglycerol from diacylglycerol and a fatty acyl-CoA.

## Reactions and transport
1. NADH + Dihydroxyacetone phosphate + Hydrogen Ion => NAD + Glycerol 3-phosphate; catalyst: Glycerol-3-phosphate dehydrogenase [NAD(+)], cytoplasmic (GPD1)
2. Oleoyl-CoA + Glycerol 3-phosphate => Coenzyme A + LPA(18:1(9Z)/0:0); catalyst: Dihydroxyacetone phosphate acyltransferase (GNPAT)
3. Transport: LPA(18:1(9Z)/0:0) [Mitochondrial Outer Membrane] => LPA(18:1(9Z)/0:0) [Endoplasmic Reticulum Membrane]
4. LPA(18:1(9Z)/0:0) + Gondoyl-CoA => Coenzyme A + PA(18:1(9Z)/20:1(11Z)); catalyst: 1-acyl-sn-glycerol-3-phosphate acyltransferase alpha (AGPAT1)
5. Water + PA(18:1(9Z)/20:1(11Z)) => DG(18:1(9Z)/20:1(11Z)/0:0) + Phosphate; catalyst: Lipin 1 (LPIN1)
6. DG(18:1(9Z)/20:1(11Z)/0:0) + Adrenoyl-CoA => Coenzyme A + TG(18:1(9Z)/20:1(11Z)/22:4(7Z,10Z,13Z,16Z)); catalyst: Diacylglycerol O-acyltransferase 1 (DGAT1)

## Linked pathways
Glycolysis via Dihydroxyacetone phosphate

## Proteins
Glycerol-3-phosphate dehydrogenase [NAD(+)], cytoplasmic (GPD1, Q5EA88); Dihydroxyacetone phosphate acyltransferase (GNPAT, A4IF87); Lipin 1 (LPIN1, E1BPE8); Diacylglycerol O-acyltransferase 1 (DGAT1, Q8MK44); 1-acyl-sn-glycerol-3-phosphate acyltransferase alpha (AGPAT1, Q95JH2)

## Metabolites
Adrenoyl-CoA; Coenzyme A; DG(18:1(9Z)/20:1(11Z)/0:0); Dihydroxyacetone phosphate; Glycerol 3-phosphate; Gondoyl-CoA; Hydrogen Ion; LPA(18:1(9Z)/0:0); NAD; NADH; Oleoyl-CoA; PA(18:1(9Z)/20:1(11Z)); Phosphate; TG(18:1(9Z)/20:1(11Z)/22:4(7Z,10Z,13Z,16Z)); Water

Pathway: De Novo Triacylglycerol Biosynthesis TG(18:1(9Z)/20:1(11Z)/22:4(7Z,10Z,13Z,16Z)) (SMP0075254, PW076270)